KBase model GCF_001559115.1: Butanoate metabolism
Organism: Staphylococcus simulans
5 reactions and 4 genes.
The model file names no subsystems; reactions are grouped by the subsystem or pathway that their identifiers have in BiGG, VMH, KEGG or MetaCyc, so a group may be only a fragment of its pathway.

- NAD + BDOH <-> NADH + H+ + ACTN in the cytosol. (R,R)-Butane-2,3-diol:NAD+ oxidoreductase (EC 1.1.1.4), encoded by AL483_RS09560.
- NAD + ACTN <-> NADH + H+ + DTYL in the cytosol. Acetoin:NAD+ oxidoreductase (EC 1.1.1.-, 1.1.1.304, 1.1.1.5), encoded by AL483_RS09560.
- ATP + CoA + Acetoacetate -> PPi + AMP + H+ + Acetoacetyl-CoA in the cytosol. Acetoacetate:CoA ligase (AMP-forming) (EC 6.2.1.16), encoded by AL483_RS11930.
- Phosphate + Butyryl-CoA <-> CoA + Butanoylphosphate in the cytosol. butanoyl-CoA:phosphate butanoyltransferase (EC 2.3.1.19), encoded by AL483_RS04220.
- ATP + Butyrate <-> ADP + Butanoylphosphate in the cytosol. ATP:butanoate 1-phosphotransferase (EC 2.7.2.7), encoded by AL483_RS04230.